Path2Models BMID000000142762: Aminoacyl-tRNA biosynthesis
Organism: Neisseria meningitidis serogroup C (strain 8013)
23 reactions and 25 genes.
The model assigns no subsystems; reactions are grouped by the KEGG pathway of their KEGG reaction, so a group may be only a fragment of its pathway. Arrows are two-way because the pipeline did not curate directions.

1. 10-Formyltetrahydrofolate:L-methionyl-tRNA N-formyltransferase, EC 2.1.2.9
   (6S)-5,6,7,8-tetrahydrofolate + N-formylmethionyl-tRNA(fMet) <-> 10-formyltetrahydrofolate(2-) + Met-tRNA(Met)  (intracellular)
   Genes: NMV_0122

2. L-Methionine:tRNAMet ligase (AMP-forming), EC 6.1.1.10
   H(+) + diphosphate(3-) + AMP + Met-tRNA(Met) <-> ATP + L-methionine zwitterion + tRNA(Met)  (intracellular)
   Genes: NMV_0029

3. L-Cysteine:tRNA(Cys) ligase (AMP-forming), EC 6.1.1.16
   H(+) + ATP + L-cysteine zwitterion + tRNA(Cys) <-> diphosphate(3-) + AMP + L-cysteinyl-tRNA(Cys)  (intracellular)
   Genes: NMV_2286

4. L-glutamate:tRNA(Glu) ligase (AMP-forming), EC 6.1.1.17, 6.1.1.24
   ATP + L-glutamate + tRNA(Glu) <-> diphosphate(3-) + AMP + L-glutamyl-tRNA(Glu)  (intracellular)
   Genes: NMV_0003

5. Glu-tRNA(Gln):L-glutamine amido-ligase(ADP-forming), EC 6.3.5.7
   H2O + ATP + L-glutamine zwitterion + L-glutamyl-tRNA(Glu) <-> 2 H(+) + ADP + L-glutamate + Gln-tRNA(Gln) + phosphate  (intracellular)
   Genes: NMV_1040 or NMV_1042 or NMV_1043

6. L-Glutamine:tRNA(Gln) ligase (AMP-forming), EC 6.1.1.18
   H(+) + diphosphate(3-) + AMP + Gln-tRNA(Gln) <-> ATP + L-glutamine zwitterion + tRNA(Gln)  (intracellular)
   Genes: NMV_0840

7. Asp-tRNA(Asn):L-glutamine amido-ligase (ADP-forming), EC 6.3.5.6
   H2O + ATP + L-glutamine zwitterion + L-aspartyl-tRNA(Asn) <-> 2 H(+) + ADP + L-glutamate + Asn-tRNA(Asn) + phosphate  (intracellular)
   Genes: NMV_1040 or NMV_1042 or NMV_1043

8. L-Isoleucine:tRNA(Ile) ligase (AMP-forming), EC 6.1.1.5
   H(+) + diphosphate(3-) + AMP + L-isoleucyl-tRNA(Ile) <-> L-isoleucine zwitterion + ATP + tRNA(Ile)  (intracellular)
   Genes: NMV_2022

9. L-Histidine:tRNA(His) ligase (AMP-forming), EC 6.1.1.21
   H(+) + diphosphate(3-) + AMP + L-histidyl-tRNA(His) <-> L-histidine zwitterion + ATP + tRNA(His)  (intracellular)
   Genes: NMV_1554

10. L-Phenylalanine:tRNA(Ala) ligase (AMP-forming), EC 6.1.1.20
   H(+) + diphosphate(3-) + AMP + L-phenylalanyl-tRNA(Phe) <-> ATP + tRNA(Phe) + L-phenylalanine  (intracellular)
   Genes: NMV_1673 or NMV_1676

11. L-Arginine:tRNA(Arg) ligase (AMP-forming), EC 6.1.1.19
   2 H(+) + diphosphate(3-) + AMP + Arg-tRNA(Arg) <-> ATP + L-argininium(1+) + tRNA(Arg)  (intracellular)
   Genes: NMV_0886

12. glycine:tRNA(Gly) ligase (AMP-forming), EC 6.1.1.14
   H(+) + diphosphate(3-) + AMP + glycyl-tRNA(Gly) <-> glycine + ATP + tRNA(Gly)  (intracellular)
   Genes: NMV_2120 or NMV_2122

13. L-Aspartate:tRNA(Asp) ligase (AMP-forming), EC 6.1.1.12, 6.1.1.23
   ATP + L-aspartate(1-) + tRNA(Asp) <-> diphosphate(3-) + AMP + L-aspartyl-tRNA(Asn)  (intracellular)
   Genes: NMV_0512

14. L-Serine:tRNA(Ser) ligase (AMP-forming), EC 6.1.1.11
   H(+) + diphosphate(3-) + AMP + L-seryl-tRNA(Ser) <-> ATP + L-serine + tRNA(Ser)  (intracellular)
   Genes: NMV_0686

15. L-serine:tRNASec ligase (AMP-forming), EC 6.1.1.11
   H(+) + ATP + L-serine + tRNA(Sec) <-> diphosphate(3-) + AMP + L-seryl-tRNA(Sec)  (intracellular)
   Genes: NMV_0686

16. L-Valine:tRNAVal ligase (AMP-forming), EC 6.1.1.9
   H(+) + diphosphate(3-) + AMP + L-valyl-tRNA(Val) <-> L-valine zwitterion + ATP + tRNA(Val)  (intracellular)
   Genes: NMV_0190

17. L-Alanine:tRNA(Ala) ligase (AMP-forming), EC 6.1.1.7
   H(+) + diphosphate(3-) + AMP + Ala-tRNA(Ala) <-> ATP + L-alanine zwitterion + tRNA(Ala)  (intracellular)
   Genes: NMV_0785

18. L-Lysine:tRNALys ligase (AMP-forming), EC 6.1.1.6
   H(+) + ATP + L-lysinium(1+) + MNXM95609 <-> diphosphate(3-) + AMP + L-lysyl-tRNA(Lys)  (intracellular)
   Genes: NMV_0961

19. L-Leucine:tRNA(Leu) ligase (AMP-forming), EC 6.1.1.4
   H(+) + diphosphate(3-) + AMP + Leu-tRNA(Leu) <-> L-leucine zwitterion + ATP + tRNA(Leu)  (intracellular)
   Genes: NMV_2083

20. L-Threonine:tRNA(Thr) ligase (AMP-forming), EC 6.1.1.3
   H(+) + diphosphate(3-) + AMP + L-threonyl-tRNA(Thr) <-> L-threonine zwitterion + ATP + tRNA(Thr)  (intracellular)
   Genes: NMV_1680

21. L-Tryptophan -tRNA(Trp) ligase (AMP-forming), EC 6.1.1.2
   H(+) + diphosphate(3-) + AMP + L-tryptophyl-tRNA(Trp) <-> ATP + tRNA(Trp) + L-tryptophan zwitterion  (intracellular)
   Genes: NMV_0914

22. L-Tyrosine:tRNA(Tyr) ligase (AMP-forming), EC 6.1.1.1
   H(+) + diphosphate(3-) + AMP + L-tyrosyl-tRNA(Tyr) <-> ATP + L-tyrosine zwitterion + tRNA(Tyr)  (intracellular)
   Genes: NMV_2026

23. L-proline:tRNA(Pro) ligase (AMP-forming), EC 6.1.1.15
   H(+) + diphosphate(3-) + AMP + L-prolyl-tRNA(Pro) <-> L-proline + ATP + tRNA(Pro)  (intracellular)
   Genes: NMV_1058

Genes: NMV_0122, NMV_0003, NMV_2022, NMV_1554, NMV_1673, NMV_1676, NMV_0886, NMV_0840, NMV_2286, NMV_2120, NMV_2122, NMV_0512, NMV_0686, NMV_0029, NMV_0190, NMV_0785, NMV_0961, NMV_2083, NMV_1680, NMV_0914, NMV_2026, NMV_1058, NMV_1040, NMV_1042, NMV_1043